Pyruvate metabolism - Candidatus Karelsulcia muelleri CARI
KEGG pathway sum00620
Organism: Candidatus Karelsulcia muelleri CARI (Prokaryotes > Bacteria > Bacteroidota > Karelsulcia)
Genes are placed on KEGG's reference pathway by orthology. The organism may not use every step.
Class: Metabolism > Carbohydrate metabolism

## Pyruvate oxidation, pyruvate => acetyl-CoA (module M00307, complete in this genome)
(1) Pyruvate + Thiamin diphosphate => 2-(alpha-Hydroxyethyl)thiamine diphosphate. Pyruvate + Thiamin diphosphate <=> 2-(alpha-Hydroxyethyl)thiamine diphosphate + CO2 (R00014, EC 1.2.4.1). Catalysed by pyruvate dehydrogenase E1 component subunit alpha: acoA (SMCARI_275); pyruvate dehydrogenase E1 component subunit beta: pdhB (SMCARI_229).
(2) 2-(alpha-Hydroxyethyl)thiamine diphosphate + Enzyme N6-(lipoyl)lysine <=> [Dihydrolipoyllysine-residue acetyltransferase] S-acetyldihydrolipoyllysine + Thiamin diphosphate (R03270, EC 1.2.4.1). Catalysed by pyruvate dehydrogenase E1 component subunit alpha: acoA; pyruvate dehydrogenase E1 component subunit beta: pdhB.
(3) [Dihydrolipoyllysine-residue acetyltransferase] S-acetyldihydrolipoyllysine <=> Acetyl-CoA + Enzyme N6-(dihydrolipoyl)lysine. Acetyl-CoA + Enzyme N6-(dihydrolipoyl)lysine <=> CoA + [Dihydrolipoyllysine-residue acetyltransferase] S-acetyldihydrolipoyllysine (R02569, EC 2.3.1.12). Catalysed by pyruvate dehydrogenase E2 component (dihydrolipoyllysine-residue acetyltransferase): pdhC (SMCARI_276).
  Alternative to steps 1-3: Pyruvate => Acetyl-CoA. Pyruvate + CoA + NAD+ <=> Acetyl-CoA + CO2 + NADH + H+ (R00209, EC 1.2.1.104). Catalysed by pyruvate dehydrogenase E1 component subunit alpha: acoA; pyruvate dehydrogenase E1 component subunit beta: pdhB; dihydrolipoyl dehydrogenase: lpdA (SMCARI_120), lpdA (SMCARI_198); pyruvate dehydrogenase E2 component (dihydrolipoyllysine-residue acetyltransferase): pdhC. Alternatively: 2 Reduced ferredoxin + Acetyl-CoA + CO2 + 2 H+ <=> 2 Oxidized ferredoxin + Pyruvate + CoA (R01196, EC 1.2.7.11). Catalysed by 2-oxoglutarate/2-oxoacid ferredoxin oxidoreductase subunit alpha: korA (SMCARI_173); 2-oxoglutarate/2-oxoacid ferredoxin oxidoreductase subunit beta: korB (SMCARI_059).
(4) Enzyme N6-(dihydrolipoyl)lysine <=> Enzyme N6-(lipoyl)lysine. Enzyme N6-(dihydrolipoyl)lysine + NAD+ <=> Enzyme N6-(lipoyl)lysine + NADH + H+ (R07618, EC 1.8.1.4). Catalysed by dihydrolipoyl dehydrogenase: lpdA.

## Phosphate acetyltransferase-acetate kinase pathway, acetyl-CoA => acetate (module M00579, complete in this genome)
(1) Acetyl-CoA <=> Acetyl phosphate. Acetyl-CoA + Orthophosphate <=> CoA + Acetyl phosphate (R00230, EC 2.3.1.8). Catalysed by phosphate acetyltransferase: pta (SMCARI_123).
(2) Acetyl phosphate <=> Acetate. ATP + Acetate <=> ADP + Acetyl phosphate (R00315, EC 2.7.2.1). Catalysed by acetate kinase: ackA (SMCARI_124).

## Further reactions
  (S)-Malate <=> Pyruvate + CO2. (S)-Malate + NADP+ <=> Pyruvate + CO2 + NADPH + H+ (R00216, EC 1.1.1.40). Catalysed by malate dehydrogenase (oxaloacetate-decarboxylating)(NADP+): maeA (SMCARI_161).
  Acetyl-CoA => alpha-Isopropylmalate. alpha-Isopropylmalate + CoA <=> Acetyl-CoA + 3-Methyl-2-oxobutanoic acid + H2O (R01213, EC 2.3.3.13). Catalysed by 2-isopropylmalate synthase: leuA (SMCARI_051).

## Modules complete in this genome
  Phosphate acetyltransferase-acetate kinase pathway, acetyl-CoA => acetate (M00579)
  Pyruvate oxidation, pyruvate => acetyl-CoA (M00307)
